Cardiolipin Biosynthesis CL(16:1(9Z)/16:1(9Z)/16:1(9Z)/20:1(11Z)) (SMP0098686, PW099709)

Organism: Drosophila melanogaster
Category: Metabolite Pathway / Metabolic

Reactions:
1. NADH + Dihydroxyacetone phosphate + Hydrogen Ion => NAD + Glycerol 3-phosphate; catalysed by Glycerol-3-phosphate dehydrogenase [NAD(+)], cytoplasmic (Gpdh)
2. Palmitoleyl-CoA + Glycerol 3-phosphate => Coenzyme A + LPA(16:1(9Z)/0:0); catalysed by BcDNA.GH07066 (mino)
3. LPA(16:1(9Z)/0:0) + Palmitoleyl-CoA => Coenzyme A + PA(16:1(9Z)/16:1(9Z)); catalysed by 1-acyl-sn-glycerol-3-phosphate acyltransferase (Agpat1)
4. Transport: PA(16:1(9Z)/16:1(9Z)) [Mitochondrial Outer Membrane] => PA(16:1(9Z)/16:1(9Z)) [Mitochondrial Inner Membrane]
5. Cytidine triphosphate + PA(16:1(9Z)/16:1(9Z)) => CDP-DG(16:1(9Z)/16:1(9Z)) + Pyrophosphate; catalysed by Phosphatidate cytidylyltransferase (CdsA-RA); EC 2.7.7.41
6. CDP-DG(16:1(9Z)/16:1(9Z)) + Glycerol 3-phosphate => Cytidine monophosphate + PGP(16:1(9Z)/16:1(9Z)); catalysed by CDP-diacylglycerol--glycerol-3-phosphate 3-phosphatidyltransferase (PL D); EC 2.7.8.5
7. PGP(16:1(9Z)/16:1(9Z)) + Water => PG(16:1(9Z)/16:1(9Z)) + Phosphate; catalysed by Phosphatidylglycerophosphatase and protein-tyrosine phosphatase 1 (PTPMT1)
8. CDP-DG(16:1(9Z)/20:1(11Z)) + PG(16:1(9Z)/16:1(9Z)) => Cytidine monophosphate + CL(16:1(9Z)/16:1(9Z)/16:1(9Z)/20:1(11Z)); catalysed by Probable cardiolipin synthase (CMP-forming) (CLS)

Linked pathways:
Glycolysis via Dihydroxyacetone phosphate

Proteins:
Phosphatidate cytidylyltransferase (CdsA-RA, B6IDT4); BcDNA.GH07066 (mino, Q9Y137); 1-acyl-sn-glycerol-3-phosphate acyltransferase (Agpat1, Q9VYJ4); Glycerol-3-phosphate dehydrogenase [NAD(+)], cytoplasmic (Gpdh, Q9VML0); CDP-diacylglycerol--glycerol-3-phosphate 3-phosphatidyltransferase (PL D, Q9VE36); Phosphatidylglycerophosphatase and protein-tyrosine phosphatase 1 (PTPMT1, Q9VCI6); Probable cardiolipin synthase (CMP-forming) (CLS, Q9VBN4)

Metabolites:
CDP-DG(16:1(9Z)/16:1(9Z)); CDP-DG(16:1(9Z)/20:1(11Z)); CL(16:1(9Z)/16:1(9Z)/16:1(9Z)/20:1(11Z)); Coenzyme A; Cytidine monophosphate; Cytidine triphosphate; Dihydroxyacetone phosphate; Glycerol 3-phosphate; Hydrogen Ion; LPA(16:1(9Z)/0:0); NAD; NADH; PA(16:1(9Z)/16:1(9Z)); PG(16:1(9Z)/16:1(9Z)); PGP(16:1(9Z)/16:1(9Z)); Palmitoleyl-CoA; Phosphate; Pyrophosphate; Water

Summary:
Cardiolipin (CL) is an important component of the inner mitochondrial membrane where it constitutes about 20% of the total lipid composition. It is essential for the optimal function of numerous enzymes that are involved in mitochondrial energy metabolism (Wikipedia). Cardiolipin biosynthesis occurs mainly in the mitochondria, but there also exists an alternative synthesis route for CDP-diacylglycerol that takes place in the endoplasmic reticulum. This second route may supplement this pathway. All membrane-localized enzymes are coloured dark green in the image. First, dihydroxyacetone phosphate (or glycerone phosphate) from glycolysis is used by the cytosolic enzyme glycerol-3-phosphate dehydrogenase [NAD(+)] to synthesize sn-glycerol 3-phosphate. Second, the mitochondrial outer membrane enzyme glycerol-3-phosphate acyltransferase esterifies an acyl-group to the sn-1 position of sn-glycerol 3-phosphate to form 1-acyl-sn-glycerol 3-phosphate (lysophosphatidic acid or LPA). Third, the enzyme 1-acyl-sn-glycerol-3-phosphate acyltransferase converts LPA into phosphatidic acid (PA or 1,2-diacyl-sn-glycerol 3-phosphate) by esterifying an acyl-group to the sn-2 position of the glycerol backbone. PA is then transferred to the inner mitochondrial membrane to continue cardiolipin synthesis. Fourth, magnesium-dependent phosphatidate cytidylyltransferase catalyzes the conversion of PA into CDP-diacylglycerol. Fifth, CDP-diacylglycerol--glycerol-3-phosphate 3-phosphatidyltransferase synthesizes phosphatidylglycerophosphate (PGP). Sixth, phosphatidylglycerophosphatase and protein-tyrosine phosphatase dephosphorylates PGP to form phosphatidylglycerol (PG). Last, cardiolipin synthase catalyzes the synthesis of cardiolipin by transferring a phosphatidyl group from a second CDP-diacylglycerol to PG. It requires a divalent metal cation cofactor.

References:
PMID 21676256, PMID 22409430, PMID 21985965, PMID 10731132, PMID 12537568, PMID 12537572